One subsystem of blankName (saracardoso/Metabolic_Models), a genome-scale metabolic model of Homo sapiens: 10 reactions and 13 genes.

1. MAR00806, EC 2.4.1.79
   globotriaosylceramide + UDP-N-acetyl-D-galactosamine => globoside + H+ + UDP  (lysosome)
   Genes: B3GALNT1

2. MAR00801, EC 2.4.1.228
   LacCer pool + UDP-galactose => globotriaosylceramide + H+ + UDP  (cytosol)
   Genes: A4GALT Closed in the default model.

3. MAR00803, EC 3.2.1.22
   globotriaosylceramide + H2O => galactose + LacCer pool  (cytosol)
   Genes: GLA

4. MAR00805, EC 2.4.1.79
   globotriaosylceramide + UDP-N-acetyl-D-galactosamine => globoside + H+ + UDP  (cytosol)
   Genes: B3GALNT1

5. MAR00807, EC 3.2.1.52
   globoside + H2O => globotriaosylceramide + N-acetylgalactosamine  (cytosol)
   Genes: HEXB or HEXD or HEXA

6. MAR00809, EC 2.4.1.-
   globoside + UDP-galactose => galactosylgloboside + H+ + UDP  (cytosol)
   Genes: B3GALT5

7. MAR00812, EC 2.4.99.4
   CMP-N-acetylneuraminate + galactosylgloboside => CMP + monosialylgalactosylgloboside  (cytosol)
   Genes: ST3GAL1 or ST3GAL4 or ST3GAL2

8. MAR00814, EC 2.4.99.8
   monosialylgalactosylgloboside + UDP-N-acetyl-D-galactosamine => H+ + UDP + V3(NeuAc)2-Gb5Cer  (cytosol)
   Genes: ST8SIA1

9. MAR00810, EC 2.4.1.88
   globoside + UDP-N-acetyl-D-galactosamine => H+ + IV3GalNAca-Gb4Cer + UDP  (cytosol)
   Genes: GBGT1

10. MAR00811, EC 3.2.1.49
   H2O + IV3GalNAca-Gb4Cer => globoside + N-acetylgalactosamine  (cytosol)
   Genes: NAGA

Subsystem: Glycosphingolipid biosynthesis-globo series